One subsystem of KBase model GCF_000009125.1, a genome-scale metabolic model of Ralstonia pseudosolanacearum GMI1000: 3 reactions and 3 genes.
The model file names no subsystems; reactions are grouped by the subsystem or pathway that their identifiers have in BiGG, VMH, KEGG or MetaCyc, so a group may be only a fragment of its pathway.

reaction | equation | compartment | EC | gene rule | PMID
6-Carboxyhexanoyl-CoA:L-alanine C-carboxyhexanoyltransferase (decarboxylating) | L-Alanine + H+ + Pimeloyl-CoA → CoA + CO2 + 8-Amino-7-oxononanoate | cytosol | 2.3.1.47 | RS_RS07435 | -
S-Adenosyl-L-methionine:8-amino-7-oxononanoate aminotransferase | S-Adenosyl-L-methionine + 8-Amino-7-oxononanoate ⇌ 7-8-Diaminononanoate + S-Adenosyl-4-methylthio-2-oxobutanoate | cytosol | 2.6.1.62 | RS_RS07430 | -
7,8-Diaminononanoate:carbon-dioxide cyclo-ligase | ATP + CO2 + 7-8-Diaminononanoate → ADP + Phosphate + 3 H+ + Dethiobiotin | cytosol | 6.3.3.3 | RS_RS07440 | -

Genes: RS_RS07430, RS_RS07440, RS_RS07435

Subsystem: Biotin metabolism